One subsystem of SRR9275431.asm1 (Gibbons-Lab/2021_microbiome_course_data), a genome-scale metabolic model of an organism or community that the file does not name: 11 reactions and 8 genes.
The model file names no subsystems; reactions are grouped by the subsystem or pathway that their identifiers have in BiGG, VMH, KEGG or MetaCyc, so a group may be only a fragment of its pathway.

- Aminoacetaldehyde C2H5NO + H2O + NAD+ -> Glycine + 2 H+ + NADH in the cytosol. Aldehyde dehydrogenase  aminoacetaldehyde  NAD, no gene assigned.
- L-Arabinose + H+ + NADPH <-> L Arabinitol + NADP+ in the cytosol. Arabinose reductase (EC 1.1.1.2, 1.1.1.21), encoded by k141_133_95.
- D Galactarate -> 5 Dehydro 4 deoxy D glucarate + H2O in the cytosol. Galactarate dehydratase (EC 4.2.1.42), encoded by k141_13_63.
- 5 Dehydro 4 deoxy D glucarate + H+ -> 2 5 Dioxopentanoate + CO2 + H2O in the cytosol. 5 dehydro 4 deoxyglucarate dehydratase, no gene assigned.
- 2 Glyoxylate + H+ -> 2 Hydroxy 3 oxopropanoate + CO2 in the cytosol. Glyoxalate carboligase (EC 4.1.1.47), encoded by k141_131_43.
- (R)-Glycerate + NAD+ <-> 2 Hydroxy 3 oxopropanoate + H+ + NADH in the cytosol. 2 hydroxy 3 oxopropionate reductase  NAD (EC 1.1.1.60), no gene assigned.
- ATP + D Gluconate <-> 6-Phospho-D-gluconate + ADP + H+ in the cytosol. Gluconokinase (EC 2.7.1.12), encoded by k141_2_236.
- 2-Inosose + ATP -> ADP + Dihydroxyacetone phosphate + 2 H+ + Malonate semialdehyde in the cytosol. Inositol catabolic reactions  lumped, encoded by k141_131_43 and k141_37_14.
- Alpha L Arabinan + 3 H2O -> 3 L-Arabinose in the extracellular space. Alpha N arabinofuranosidase, encoded by k141_80_65.
- Beta D glucose 6 phosphate <-> Beta D Glucose 1 phosphate in the cytosol. B phosphoglucomutase (EC 5.4.2.6), encoded by k141_94_143.
- FADH2 [cytosol] + 2 H+ [extracellular space] + Menaquinone 7 [cytosol] -> FAD [cytosol] + 2 H+ [cytosol] + Menaquinol 7 [cytosol]. Succinate dehydrogenase, encoded by k141_164_27.

Genes: k141_133_95, k141_13_63, k141_131_43, k141_2_236, k141_37_14, k141_80_65, k141_94_143, k141_164_27

Subsystem: Carbohydrates and related molecules